Purine metabolism in Mycobacterium tuberculosis H37Rv
Subsystem of Mycobacterium_tuberculosis_H37Rv_SEED_model (yw595/SEED), a genome-scale metabolic model of Mycobacterium tuberculosis H37Rv. It holds 50 reactions and 35 genes.
The model file names no subsystems; reactions are grouped by the subsystem or pathway that their identifiers have in BiGG, VMH, KEGG or MetaCyc, so a group may be only a fragment of its pathway.

1. 2'-Deoxyinosine-5'-triphosphate pyrophosphohydrolase, EC 3.6.1.19
   H2O + dITP → PPi + dIMP  (cytosol)
   Genes: peg.1023

2. 5'-Phosphoribosylformylglycinamide:L-glutamine amido-ligase, EC 6.3.5.3
   H2O + ATP + L-Glutamine + N-Formyl-GAR → ADP + Phosphate + L-Glutamate + H+ + 5'-Phosphoribosylformylglycinamidine  (cytosol)
   Genes: peg.788 and peg.789 and peg.804

3. 2-(Formamido)-N1-(5-phosphoribosyl)acetamidine cyclo-ligase, EC 6.3.3.1
   ATP + 5'-Phosphoribosylformylglycinamidine ⇌ ADP + Phosphate + H+ + AIR  (cytosol)
   Genes: peg.810

4. Adenosine ribohydrolase, EC 3.2.2.1
   H2O + Adenosine ⇌ D-Ribose + Adenine  (cytosol)
   Genes: peg.3396

5. Inosine ribohydrolase, EC 3.2.2.1
   H2O + Inosine ⇌ D-Ribose + HYXN  (cytosol)
   Genes: peg.3396

6. Guanosine ribohydrolase, EC 3.2.2.1
   H2O + Guanosine ⇌ D-Ribose + Guanine  (cytosol)
   Genes: peg.3396

7. Xanthosine ribohydrolase, EC 3.2.2.1
   H2O + Xanthosine ⇌ D-Ribose + XAN  (cytosol)
   Genes: peg.3396

8. Xanthosine:orthophosphate ribosyltransferase, EC 2.4.2.-, 2.4.2.1
   Phosphate + H+ + Xanthosine ⇌ XAN + Ribose 1-phosphate  (cytosol)
   Genes: peg.3310

9. XMP:pyrophosphate phosphoribosyltransferase, EC 2.4.2.8
   PRPP + XAN → PPi + XMP  (cytosol)
   Genes: peg.3627

10. Xanthosine-5'-phosphate:L-glutamine amido-ligase (AMP-forming), EC 6.3.5.2
   H2O + ATP + L-Glutamine + XMP → PPi + AMP + L-Glutamate + H+ + GMP  (cytosol)
   Genes: peg.3399

11. ATP:(d)GMP phosphotransferase, EC 2.7.4.8
   ATP + GMP ⇌ ADP + GDP  (cytosol)
   Genes: peg.1391

12. IMP:NAD+ oxidoreductase, EC 1.1.1.205
   H2O + NAD + IMP ⇌ NADH + H+ + XMP  (cytosol)
   Genes: (peg.1845) or (peg.2408) or (peg.3413 and peg.3414)

13. inosine:orthophosphate ribosyltransferase, EC 2.4.2.15
   Phosphate + H+ + Inosine ⇌ HYXN + Ribose 1-phosphate  (cytosol)
   Genes: peg.3310

14. Deoxyinosine:orthophosphate ribosyltransferase, EC 2.4.2.4
   Phosphate + H+ + Deoxyinosine ⇌ HYXN + deoxyribose-1-phosphate  (cytosol)
   Genes: peg.3310

15. IMP:pyrophosphate phosphoribosyltransferase, EC 2.4.2.8
   PRPP + HYXN → PPi + IMP  (cytosol)
   Genes: peg.3627

16. IMP 1,2-hydrolase (decyclizing), EC 2.1.2.3, 3.5.4.10
   H2O + IMP ⇌ FAICAR  (cytosol)
   Genes: peg.958

17. 10-Formyltetrahydrofolate:5'-phosphoribosyl-5-amino-4-, EC 2.1.2.3
   10-Formyltetrahydrofolate + AICAR ⇌ Tetrahydrofolate + FAICAR  (cytosol)
   Genes: peg.958

18. Deoxyadenosine:orthophosphate ribosyltransferase, EC 2.4.2.4
   Phosphate + H+ + Deoxyadenosine ⇌ Adenine + deoxyribose-1-phosphate  (cytosol)
   Genes: peg.3310

19. Adenosine:orthophosphate ribosyltransferase, EC 2.4.2.1
   Phosphate + H+ + Adenosine ⇌ Adenine + Ribose 1-phosphate  (cytosol)
   Genes: peg.3310

20. guanosine:orthophosphate ribosyltransferase, EC 2.4.2.15
   Phosphate + H+ + Guanosine ⇌ Guanine + Ribose 1-phosphate  (cytosol)
   Genes: peg.3310

21. Deoxyguanosine:orthophosphate ribosyltransferase, EC 2.4.2.4
   Phosphate + H+ + Deoxyguanosine ⇌ Guanine + deoxyribose-1-phosphate  (cytosol)
   Genes: peg.3310

22. GMP:pyrophosphate phosphoribosyltransferase, EC 2.4.2.7
   PRPP + Guanine → PPi + GMP  (cytosol)
   Genes: peg.3627

23. ADPribose ribophosphohydrolase, EC 3.6.1.13
   H2O + ADPribose → AMP + ribose-5-phosphate  (cytosol)
   Genes: peg.1702

24. ATP:nucleoside-diphosphate phosphatransferase, EC 2.7.4.6
   ATP + IDP ⇌ ADP + ITP  (cytosol)
   Genes: peg.2447

25. Inosine 5'-triphosphate pyrophosphohydrolase, EC 3.6.1.8
   H2O + ITP → PPi + IMP  (cytosol)
   Genes: peg.1023

26. N6-(1,2-Dicarboxyethyl)AMP AMP-lyase, EC 4.3.2.2
   Adenylosuccinate ⇌ AMP + Fumarate  (cytosol)
   Genes: peg.777

27. 1-(5'-Phosphoribosyl)-5-amino-4-(N-succinocarboxamide)-imidazole, EC 4.3.2.2
   SAICAR ⇌ Fumarate + AICAR  (cytosol)
   Genes: peg.777

28. ATP:AMP phosphotransferase, EC 2.7.4.3
   ATP + dAMP ⇌ ADP + dADP  (cytosol)
   Genes: peg.733

29. ATP:nucleoside-diphosphate phosphatransferase, EC 2.7.4.6
   ATP + dADP ⇌ ADP + dATP  (cytosol)
   Genes: peg.2447

30. Deoxyadenosine aminohydrolase, EC 3.5.4.4
   H2O + H+ + Deoxyadenosine → NH3 + Deoxyinosine  (cytosol)
   Genes: peg.3316

31. XTP pyrophosphohydrolase, EC 3.6.1.19
   H2O + XTP → PPi + XMP  (cytosol)
   Genes: peg.1023

32. 5-Phosphoribosylamine:pyrophosphate phosphoribosyltransferase, EC 2.4.2.14
   H2O + L-Glutamine + PRPP → PPi + L-Glutamate + 5-Phosphoribosylamine  (cytosol)
   Genes: peg.809

33. 5-Phospho-D-ribosylamine:glycine ligase (ADP-forming), EC 6.3.4.13
   ATP + Glycine + 5-Phosphoribosylamine → ADP + Phosphate + H+ + GAR  (cytosol)
   Genes: peg.772

34. ATP:adenosine 5'-phosphotransferase, EC 2.7.1.74
   ATP + Adenosine ⇌ ADP + AMP  (cytosol)
   Genes: peg.2204

35. ATP:sulfate adenylyltransferase, EC 2.7.7.4
   ATP + Sulfate + H+ ⇌ PPi + APS  (cytosol)
   Genes: peg.1287 and peg.1288

36. ATP:adenylylsulfate 3'-phosphotransferase, EC 2.7.1.25
   ATP + APS ⇌ ADP + 3-phosphoadenylylsulfate  (cytosol)
   Genes: peg.1288

37. Guanosine 5'-triphosphate pyrophosphohydrolase, EC 3.6.1.8
   H2O + GTP → PPi + GMP  (cytosol)
   Genes: peg.1023

38. Adenosine aminohydrolase, EC 3.5.4.4
   H2O + H+ + Adenosine → NH3 + Inosine  (cytosol)
   Genes: peg.3316

39. 1-(5-Phosphoribosyl)-5-amino-4-carboxyimidazole:L-aspartate ligase, EC 6.3.2.6
   ATP + L-Aspartate + 5'-Phosphoribosyl-4-carboxy-5-aminoimidazole → ADP + Phosphate + 2 H+ + SAICAR  (cytosol)
   Genes: peg.780

40. ATP:AMP phosphotransferase, EC 2.7.4.3
   ATP + AMP ⇌ 2 ADP  (cytosol)
   Genes: peg.733

41. ATP:nucleoside-diphosphate phosphatransferase, EC 2.7.4.6
   ATP + GDP ⇌ ADP + GTP  (cytosol)
   Genes: peg.2447

42. 1-(5-Phospho-D-ribosyl)-5-amino-4-imidazolecarboxylate carboxy-lyase, EC 4.1.1.21
   H+ + 5'-Phosphoribosyl-4-carboxy-5-aminoimidazole → CO2 + AIR  (cytosol)
   Genes: peg.3278 and peg.3279

43. Urea amidohydrolase, EC 3.5.1.5
   H2O + 2 H+ + Urea → CO2 + 2 NH3  (cytosol)
   Genes: peg.1850 and peg.1851 and peg.1852 and peg.1853 and peg.1854 and peg.1855

44. ATP phosphohydrolase (protein-secreting), EC 3.6.1.3
   H2O + ATP → ADP + Phosphate + H+  (cytosol)
   Genes: none (spontaneous)

45. rxn04457
   H+ + 5-Hydroxy-2-oxo-4-ureido-2,5-dihydro-1H-imidazole-5-carboxylate → CO2 + (R)-Allantoin  (cytosol)
   Genes: none (spontaneous)

46. rxn04456, EC 4.1.1.-
   H+ + 5-Hydroxy-2-oxo-4-ureido-2,5-dihydro-1H-imidazole-5-carboxylate → CO2 + Allantoin  (cytosol)
   Genes: none (spontaneous)

47. dGTP triphosphohydrolase, EC 3.1.5.1
   H2O + dGTP → H+ + Deoxyguanosine + Triphosphate  (cytosol)
   Genes: peg.2346

48. 2'-Deoxyguanosine 5'-triphosphate pyrophosphohydrolase, EC 3.6.1.19
   H2O + dGTP → PPi + dGMP  (cytosol)
   Genes: peg.1023

49. ATP:(d)GMP phosphotransferase, EC 2.7.4.8
   ATP + dGMP ⇌ ADP + dGDP  (cytosol)
   Genes: peg.1391

50. ATP:nucleoside-diphosphate phosphatransferase, EC 2.7.4.6
   ATP + dGDP ⇌ ADP + dGTP  (cytosol)
   Genes: peg.2447

Genes: peg.1023, peg.788, peg.789, peg.804, peg.3396, peg.3310, peg.1702, peg.2447, peg.3399, peg.1288, peg.777, peg.810, peg.958, peg.2346, peg.733, peg.1391, peg.3316, peg.772, peg.809, peg.1845, peg.2408, peg.3413, peg.3414, peg.2204, peg.1287, peg.780, peg.3627, peg.3278, peg.3279, peg.1850, peg.1851, peg.1852, peg.1853, peg.1854, peg.1855